Lysine biosynthesis - Xanthomonas citri pv. citri MN11
KEGG pathway xcr00300
Organism: Xanthomonas citri pv. citri MN11 (Prokaryotes > Bacteria > other Gammaproteobacteria > Xanthomonas)
Projected from a reference pathway through KEGG orthologs, so not all of it need apply to this organism.
Class: Metabolism > Amino acid metabolism

Lysine biosynthesis, succinyl-DAP pathway, aspartate => lysine (module M00016, complete in this genome):
Step 1: L-Aspartate => 4-Phospho-L-aspartate. ATP + L-Aspartate <=> ADP + 4-Phospho-L-aspartate (R00480, EC 2.7.2.4). Catalysed by bifunctional aspartokinase / homoserine dehydrogenase 1: J163_01964; bifunctional diaminopimelate decarboxylase / aspartate kinase: J163_03071.
Step 2: 4-Phospho-L-aspartate => L-Aspartate 4-semialdehyde. L-Aspartate 4-semialdehyde + Orthophosphate + NADP+ <=> 4-Phospho-L-aspartate + NADPH + H+ (R02291, EC 1.2.1.11). Catalysed by aspartate-semialdehyde dehydrogenase: J163_02888.
Step 3: L-Aspartate 4-semialdehyde => (2S,4S)-4-Hydroxy-2,3,4,5-tetrahydrodipicolinate. L-Aspartate 4-semialdehyde + Pyruvate <=> (2S,4S)-4-Hydroxy-2,3,4,5-tetrahydrodipicolinate + H2O (R10147, EC 4.3.3.7). Catalysed by 4-hydroxy-tetrahydrodipicolinate synthase: J163_01902.
Step 4: (2S,4S)-4-Hydroxy-2,3,4,5-tetrahydrodipicolinate => 2,3,4,5-Tetrahydrodipicolinate. 2,3,4,5-Tetrahydrodipicolinate + NAD+ + H2O <=> (2S,4S)-4-Hydroxy-2,3,4,5-tetrahydrodipicolinate + NADH + H+ (R04198, EC 1.17.1.8). Catalysed by 4-hydroxy-tetrahydrodipicolinate reductase: J163_02004. Alternatively: 2,3,4,5-Tetrahydrodipicolinate + NADP+ + H2O <=> (2S,4S)-4-Hydroxy-2,3,4,5-tetrahydrodipicolinate + NADPH + H+ (R04199, EC 1.17.1.8). Catalysed by 4-hydroxy-tetrahydrodipicolinate reductase: J163_02004.
Step 5: 2,3,4,5-Tetrahydrodipicolinate => N-Succinyl-2-L-amino-6-oxoheptanedioate. Succinyl-CoA + 2,3,4,5-Tetrahydrodipicolinate + H2O <=> CoA + N-Succinyl-2-L-amino-6-oxoheptanedioate (R04365, EC 2.3.1.117). Catalysed by 2,3,4,5-tetrahydropyridine-2,6-dicarboxylate N-succinyltransferase: J163_01573.
Step 6: N-Succinyl-2-L-amino-6-oxoheptanedioate <=> N-Succinyl-LL-2,6-diaminoheptanedioate. N-Succinyl-LL-2,6-diaminoheptanedioate + 2-Oxoglutarate <=> N-Succinyl-2-L-amino-6-oxoheptanedioate + L-Glutamate (R04475, EC 2.6.1.17). Catalysed by acetylornithine/N-succinyldiaminopimelate aminotransferase: J163_03588.
Step 7: N-Succinyl-LL-2,6-diaminoheptanedioate => LL-2,6-Diaminoheptanedioate. N-Succinyl-LL-2,6-diaminoheptanedioate + H2O <=> Succinate + LL-2,6-Diaminoheptanedioate (R02734, EC 3.5.1.18). Catalysed by succinyl-diaminopimelate desuccinylase: J163_01575.
Step 8: LL-2,6-Diaminoheptanedioate <=> meso-2,6-Diaminoheptanedioate (R02735, EC 5.1.1.7). Catalysed by diaminopimelate epimerase: J163_00751.
Step 9: meso-2,6-Diaminoheptanedioate => L-Lysine. meso-2,6-Diaminoheptanedioate <=> L-Lysine + CO2 (R00451, EC 4.1.1.20). Catalysed by diaminopimelate decarboxylase: J163_03338; bifunctional diaminopimelate decarboxylase / aspartate kinase: J163_03071.

Further reactions:
- 2-Oxoadipate <=> L-2-Aminoadipate. L-2-Aminoadipate + 2-Oxoglutarate <=> 2-Oxoadipate + L-Glutamate (R01939, EC 2.6.1.39). Catalysed by 2-aminoadipate transaminase: J163_02002.
- meso-2,6-Diaminoheptanedioate => UDP-N-acetylmuramoyl-L-alanyl-gamma-D-glutamyl-meso-2,6-diaminopimelate. ATP + UDP-N-acetylmuramoyl-L-alanyl-D-glutamate + meso-2,6-Diaminoheptanedioate <=> ADP + Orthophosphate + UDP-N-acetylmuramoyl-L-alanyl-gamma-D-glutamyl-meso-2,6-diaminopimelate (R02788, EC 6.3.2.13). Catalysed by UDP-N-acetylmuramoyl-L-alanyl-D-glutamate--2,6-diaminopimelate ligase: J163_00896.
- UDP-N-acetylmuramoyl-L-alanyl-gamma-D-glutamyl-meso-2,6-diaminopimelate => UDP-N-acetylmuramoyl-L-alanyl-D-glutamyl-6-carboxy-L-lysyl-D-alanyl-D-alanine. ATP + UDP-N-acetylmuramoyl-L-alanyl-gamma-D-glutamyl-meso-2,6-diaminopimelate + D-Alanyl-D-alanine <=> ADP + Orthophosphate + UDP-N-acetylmuramoyl-L-alanyl-D-glutamyl-6-carboxy-L-lysyl-D-alanyl-D-alanine (R04617, EC 6.3.2.10). Catalysed by UDP-N-acetylmuramoyl-tripeptide--D-alanyl-D-alanine ligase: J163_00897.
- L-Homoserine <=> L-Aspartate 4-semialdehyde. L-Homoserine + NAD+ <=> L-Aspartate 4-semialdehyde + NADH + H+ (R01773, EC 1.1.1.3). Catalysed by homoserine dehydrogenase: J163_03199; bifunctional aspartokinase / homoserine dehydrogenase 1: J163_01964.
- L-Homoserine <=> L-Aspartate 4-semialdehyde. L-Homoserine + NADP+ <=> L-Aspartate 4-semialdehyde + NADPH + H+ (R01775, EC 1.1.1.3). Catalysed by homoserine dehydrogenase: J163_03199; bifunctional aspartokinase / homoserine dehydrogenase 1: J163_01964.

Modules complete in this genome:
- Lysine biosynthesis, succinyl-DAP pathway, aspartate => lysine (M00016)
